butanol and isobutanol biosynthesis (engineered) in an organism or community that the file does not name
Subsystem of GCA_013009555.1 (dienerlab/2026_strain_course), a genome-scale metabolic model of an organism or community that the file does not name. It holds 26 reactions and 11 genes.

- Pyruvate + H+ + TPP => CO2 + 2-Hydroxyethyl-ThPP in the cytosol. pyruvate:thiamin diphosphate acetaldehydetransferase (decarboxylating) (EC 2.2.1.6), encoded by CP046176_1_1334.
- NAD + Ethanol <=> H+ + NADH + Acetaldehyde in the cytosol. Ethanol:NAD+ oxidoreductase (EC 1.1.1.1), encoded by CP046176_1_42.
- NAD + D-erythro-3-Methylmalate => CO2 + NADH + 2-Oxobutyrate in the cytosol. (2R,3S)-3-methylmalate:NAD+ oxidoreductase (EC 1.1.1.85), encoded by CP046176_1_746.
- NAD + Glycerol <=> H+ + NADH + D-Glyceraldehyde in the cytosol. Glycerol:NAD+ oxidoreductase (EC 1.1.1.21), encoded by CP046176_1_1851 or CP046176_1_2644 or CP046176_1_2867 or CP046176_1_3840 or CP046176_1_3841 or CP046176_1_4116 or CP046176_1_42.
- NAD + Retinol <=> H+ + NADH + Retinal in the cytosol. Retinol:NAD+ oxidoreductase (EC 1.1.1.1), encoded by CP046176_1_42.
- NADH + Mevaldate => NAD + Mevalonic acid in the cytosol. (R)-Mevalonate:NAD+ oxidoreductase (EC 1.1.1.1), encoded by CP046176_1_42.
- H+ + NADH + Propanal <=> NAD + Optal in the cytosol. Propane-1,3-diol:NAD+ 1-oxidoreductase (EC 1.1.1.202), encoded by CP046176_1_42.
- NAD + 2-phenylethanol <=> H+ + NADH + alpha-Tolualdehyde in the cytosol. Phenylethylalcohol:NAD+ oxidoreductase (EC 1.1.1.1), encoded by CP046176_1_42.
- H+ + NADH + Butanal <=> NAD + n-Butanol in the cytosol. rxn02527 (EC 1.1.1.-), encoded by CP046176_1_1869 or CP046176_1_3449 or CP046176_1_42.
- H+ + 3MOP => CO2 + 2-Methylbutanal in the cytosol. (3S)-3-Methyl-2-oxopentanoate carboxy-lyase (EC 4.1.1.72), no gene assigned.
- NAD + Tyrosol <=> H+ + NADH + 4-Hydroxyphenylacetaldehyde in the cytosol. 4-Hydroxyphenylethanol:NAD+ oxidoreductase (EC 1.1.1.1), encoded by CP046176_1_42.
- NAD + 3-Isopropylmalate <=> H+ + NADH + 2-isopropyl-3-oxosuccinate in the cytosol. 3-Isopropylmalate:NAD+ oxidoreductase (EC 1.1.1.85), encoded by CP046176_1_746.
- NAD + 5beta-Cholestane-3alpha,7alpha,26-triol <=> H+ + NADH + 3alpha,7alpha-Dihydroxy-5beta-cholestan-26-al in the cytosol. rxn03282 (EC 1.1.1.1), encoded by CP046176_1_42.
- NAD + 3,4-Dihydroxyphenylethyleneglycol <=> H+ + NADH + 3,4-Dihydroxymandelaldehyde in the cytosol. 3,4-Dihydroxyphenylethyleneglycol:NAD+ oxidoreductase (EC 1.1.1.1), encoded by CP046176_1_42.
- NAD + Isoamyl alcohol <=> H+ + NADH + 3-Methylbutanal in the cytosol. 3-Methylbutanol:NAD(P) oxidoreductase (EC 1.1.1.1), encoded by CP046176_1_42.
- NAD + 1-Naphthalenemethanol <=> H+ + NADH + 1-Naphthaldehyde in the cytosol. 1-hydroxymethylnaphthalene:NAD+ oxidoreductase (EC 1.1.1.1), encoded by CP046176_1_42.
- NAD + (2-Naphthyl)methanol <=> H+ + NADH + 2-Naphthaldehyde in the cytosol. (2-naphthyl)methanol:NAD+ oxidoreductase (EC 1.1.1.1), encoded by CP046176_1_42.
- H+ + NADH + Chloral hydrate => H2O + NAD + Trichloroethanol in the cytosol. Trichloroethanol:NAD+ oxidoreductase (EC 1.1.1.1), encoded by CP046176_1_42.
- NAD + 3-Isopropylmalate => CO2 + NADH + 4MOP in the cytosol. 3-isopropylmalate dehydrogenase (EC 1.1.1.85), encoded by CP046176_1_746.
- H+ + 4MOP => CO2 + 3-Methylbutanal in the cytosol. 4-Methyl-2-oxopentanoate decarboxylase (EC 4.1.1.72), no gene assigned.
- H+ + NADH + Aldophosphamide <=> NAD + Alcophosphamide in the cytosol. alcophosphamide:NAD+ oxidoreductase (EC 1.1.1.1), encoded by CP046176_1_42.
- NAD + 2-Phenyl-1,3-propanediol monocarbamate <=> H+ + NADH + 3-Carbamoyl-2-phenylpropionaldehyde in the cytosol. 2-phenyl-1,3-propanediol monocarbamate:NAD+ oxidoreductase (EC 1.1.1.1), encoded by CP046176_1_42.
- NAD + 4-Hydroxy-5-phenyltetrahydro-1,3-oxazin-2-one <=> H+ + NADH + 5-Phenyl-1,3-oxazinane-2,4-dione in the cytosol. 4-hydroxy-5-phenyltetrahydro-1,3-oxazin-2-one:NAD+ oxidoreductase (EC 1.1.1.1), encoded by CP046176_1_42.
- H+ + NADH + 2-methylpropanal => NAD + Isobutyl alcohol in the cytosol. aldehyde dehydrogenase (isobutyl alcohol, NAD) (EC 1.1.1.1), encoded by CP046176_1_42.
- NAD + trans-3-Chloro-2-propene-1-ol <=> H+ + NADH + 3-Chloroallyl aldehyde in the cytosol. trans-3-Chloro-2-propene-1-ol:NAD+ oxidoreductase (EC 1.1.1.1), encoded by CP046176_1_42.
- NAD + cis-3-Chloro-2-propene-1-ol <=> H+ + NADH + cis-3-Chloroallyl aldehyde in the cytosol. cis-3-Chloro-2-propene-1-ol:NAD+ oxidoreductase (EC 1.1.1.1), encoded by CP046176_1_42.

Genes: CP046176_1_1334, CP046176_1_42, CP046176_1_746, CP046176_1_1851, CP046176_1_2644, CP046176_1_2867, CP046176_1_3840, CP046176_1_3841, CP046176_1_4116, CP046176_1_1869, CP046176_1_3449